Pentose phosphate pathway in Bacteroides sp. 3_1_40A
Subsystem of AGORA 1.03 Bacteroides sp. 3_1_40A, a genome-scale metabolic model of Bacteroides sp. 3_1_40A. It holds 19 reactions and 23 genes.

1. Deoxyribokinase (DRBK), EC 2.7.1.15
   ATP + 2-deoxy-D-ribose → 2-deoxy-D-ribose 5-phosphate(2-) + ADP + proton  (cytosol)
   Genes: 469593.3.peg.149 or 469593.3.peg.3189

2. 2-Deoxy-D-ribose-5-phosphate acetaldehyde-lyase (DRPAr)
   2-deoxy-D-ribose 5-phosphate(2-) ⇌ acetaldehyde + Glyceraldehyde 3-phosphate  (cytosol)
   Genes: 469593.3.peg.814

3. 2-dehydro-3-deoxy-D-gluconate-6-phosphate (EDA_R)
   2-Dehydro-3-deoxy-D-gluconate 6-phosphate ⇌ Glyceraldehyde 3-phosphate + pyruvate  (cytosol)
   Genes: 469593.3.peg.1506

4. Transaldolase (TALA), EC 2.2.1.2
   Glyceraldehyde 3-phosphate + Sedoheptulose 7-phosphate ⇌ D-Erythrose 4-phosphate + D-Fructose 6-phosphate  (cytosol)
   Genes: 469593.3.peg.1118

5. Sedoheptulose 1,7-bisphosphate D-glyceraldehyde-3-phosphate-lyase (FBA3), EC 4.1.2, 4.1.2.13
   Sedoheptulose 1,7-bisphosphate ⇌ Dihydroxyacetone phosphate + D-Erythrose 4-phosphate  (cytosol)
   Genes: 469593.3.peg.3088 or 469593.3.peg.3965 or 469593.3.peg.4701

6. Transketolase (TKT2), EC 2.2.1.1
   D-Erythrose 4-phosphate + D-xylulose 5-phosphate(2-) ⇌ D-Fructose 6-phosphate + Glyceraldehyde 3-phosphate  (cytosol)
   Genes: 469593.3.peg.2376 or (469593.3.peg.2869 and 469593.3.peg.2870)

7. Transketolase (TKT1), EC 2.2.1.1
   alpha-D-Ribose 5-phosphate + D-xylulose 5-phosphate(2-) ⇌ Glyceraldehyde 3-phosphate + Sedoheptulose 7-phosphate  (cytosol)
   Genes: 469593.3.peg.2376 or (469593.3.peg.2869 and 469593.3.peg.2870)

8. ATPSedoheptulose 7-phosphate 1-phosphotransferase (PFK_3), EC 2.7.1, 2.7.1.11
   ATP + Sedoheptulose 7-phosphate → ADP + proton + Sedoheptulose 1,7-bisphosphate  (cytosol)
   Genes: 469593.3.peg.18 or 469593.3.peg.3084 or 469593.3.peg.4462 or 469593.3.peg.4504

9. beta-D-Glucose-6-phosphateNADP+ 1-oxoreductase (G6PBDH), EC 1.1.1.363, 1.1.1.49
   beta-D-glucose 6-phosphate + Nicotinamide adenine dinucleotide phosphate ⇌ 6-phospho-D-glucono-1,5-lactone + proton + Nicotinamide adenine dinucleotide phosphate - reduced  (cytosol)
   Genes: 469593.3.peg.4080

10. Glucose 6-Phosphate Dehydrogenase (G6PDH2r), EC 1.1.1.363, 1.1.1.49
   D-Glucose 6-phosphate + Nicotinamide adenine dinucleotide phosphate ⇌ 6-phospho-D-glucono-1,5-lactone + proton + Nicotinamide adenine dinucleotide phosphate - reduced  (cytosol)
   Genes: 469593.3.peg.4080

11. 6-Phosphogluconolactonase (PGL), EC 3.1.1.31
   6-phospho-D-glucono-1,5-lactone + Water → 6-Phospho-D-gluconate + proton  (cytosol)
   Genes: 469593.3.peg.4081

12. Phosphogluconate Dehydrogenase (GND), EC 1.1.1.351, 1.1.1.44
   6-Phospho-D-gluconate + Nicotinamide adenine dinucleotide phosphate → carbon dioxide + Nicotinamide adenine dinucleotide phosphate - reduced + D-ribulose 5-phosphate(2-)  (cytosol)
   Genes: 469593.3.peg.4079

13. Ribulose 5-Phosphate 3-Epimerase (RPE), EC 5.1.3.1
   D-ribulose 5-phosphate(2-) ⇌ D-xylulose 5-phosphate(2-)  (cytosol)
   Genes: 469593.3.peg.3830

14. Ribose-5-Phosphate Isomerase (RPI), EC 5.3.1.6
   alpha-D-Ribose 5-phosphate ⇌ D-ribulose 5-phosphate(2-)  (cytosol)
   Genes: 469593.3.peg.2375

15. Ribokinase (RBK), EC 2.7.1.15
   ATP + D-ribose → ADP + proton + alpha-D-Ribose 5-phosphate  (cytosol)
   Genes: 469593.3.peg.149 or 469593.3.peg.3189

16. Phosphoribosylpyrophosphate Synthetase (PRPPS), EC 2.7.6.1
   ATP + alpha-D-Ribose 5-phosphate ⇌ AMP + proton + 5-Phospho-alpha-D-ribose 1-diphosphate  (cytosol)
   Genes: 469593.3.peg.1307

17. D-Ribulokinase (RBK_D)
   ATP + D-ribulose → ADP + proton + D-ribulose 5-phosphate(2-)  (cytosol)
   Genes: 469593.3.peg.2377

18. L-ribulokinase (L-ribulose) (RBK_L1), EC 2.7.1.16
   ATP + L-Ribulose → ADP + proton + L-Ribulose 5-phosphate  (cytosol)
   Genes: 469593.3.peg.2377

19. Xylulokinase (XYLK), EC 2.7.1.17
   ATP + D-xylulose → ADP + proton + D-xylulose 5-phosphate(2-)  (cytosol)
   Genes: 469593.3.peg.3561

Genes: 469593.3.peg.149, 469593.3.peg.3189, 469593.3.peg.814, 469593.3.peg.1506, 469593.3.peg.3088, 469593.3.peg.3965, 469593.3.peg.4701, 469593.3.peg.4080, 469593.3.peg.4079, 469593.3.peg.18, 469593.3.peg.3084, 469593.3.peg.4462, 469593.3.peg.4504, 469593.3.peg.4081, 469593.3.peg.1307, 469593.3.peg.2377, 469593.3.peg.3830, 469593.3.peg.2375, 469593.3.peg.1118, 469593.3.peg.2376, 469593.3.peg.2869, 469593.3.peg.2870, 469593.3.peg.3561